Pantothenate and CoA biosynthesis in Lactobacillus johnsonii
Subsystem of Lactobacillus johnsonii strain 117d (Tjmoutinho/Lactobacillus), a genome-scale metabolic model of Lactobacillus johnsonii. It holds 9 reactions and 4 genes.
The model file names no subsystems; reactions are grouped by the subsystem or pathway that their identifiers have in BiGG, VMH, KEGG or MetaCyc, so a group may be only a fragment of its pathway.

reaction | equation | compartment | EC | gene rule | PMID
ATP:pantothenate 4'-phosphotransferase | ATP + PAN <-> ADP + H+ + 4-phosphopantothenate | cytosol | 2.7.1.33 | 33959_._334_._peg_._1416 or 33959_._334_._peg_._1416 | -
(R)-4'-Phosphopantothenate:L-cysteine ligase | CTP + L-Cysteine + 4-phosphopantothenate -> PPi + CMP + 2 H+ + (R)-4'-Phosphopantothenoyl-L-cysteine | cytosol | 6.3.2.5 | 33959_._334_._peg_._404 | -
ATP:pantothenate 4'-phosphotransferase | ATP + N-Pantothenoylcysteine <-> ADP + H+ + (R)-4'-Phosphopantothenoyl-L-cysteine | cytosol | 2.7.1.33 | 33959_._334_._peg_._1416 | -
N-[(R)-4'-Phosphopantothenoyl]-L-cysteine carboxy-lyase | H+ + (R)-4'-Phosphopantothenoyl-L-cysteine -> CO2 + Phosphopantetheine | cytosol | 4.1.1.36 | 33959_._334_._peg_._404 and 33959_._334_._peg_._404 | -
ATP:pantetheine-4'-phosphate adenylyltransferase | ATP + Phosphopantetheine <-> PPi + Dephospho-CoA | cytosol | 2.7.7.3 | 33959_._334_._peg_._904 | -
ATP:dephospho-CoA 3'-phosphotransferase | ATP + Dephospho-CoA -> ADP + CoA + H+ | cytosol | 2.7.1.24 | 33959_._334_._peg_._546 | -
ATP:pantothenate 4'-phosphotransferase | ATP + Pantetheine <-> ADP + H+ + Phosphopantetheine | cytosol | 2.7.1.33, 2.7.1.34 | 33959_._334_._peg_._1416 | -
(R)-4'-Phosphopantothenate:L-cysteine ligase | ATP + L-Cysteine + 4-phosphopantothenate -> PPi + AMP + 2 H+ + (R)-4'-Phosphopantothenoyl-L-cysteine | cytosol | 6.3.2.5, 6.3.2.51 | 33959_._334_._peg_._404 | -
CoA:apo-[acyl-carrier-protein] pantetheinephosphotransferase | CoA + apo-ACP -> Adenosine 3-5-bisphosphate + ACP | cytosol | 2.7.8.-, 2.7.8.7 | - | -

Genes: 33959_._334_._peg_._404, 33959_._334_._peg_._546, 33959_._334_._peg_._904, 33959_._334_._peg_._1416